Cardiolipin Biosynthesis CL(10:0/i-18:0/i-20:0/24:0) (SMP0605648)

Organism: Rattus norvegicus
Category: Metabolite Pathway / Metabolic
Propagated by homology from SMP0182173

Summary
Cardiolipin (CL) is an important component of the inner mitochondrial membrane where it constitutes about 20% of the total lipid composition. It is essential for the optimal function of numerous enzymes that are involved in mitochondrial energy metabolism (Wikipedia). Cardiolipin biosynthesis occurs mainly in the mitochondria, but there also exists an alternative synthesis route for CDP-diacylglycerol that takes place in the endoplasmic reticulum. This second route may supplement this pathway. All membrane-localized enzymes are coloured dark green in the image. First, dihydroxyacetone phosphate (or glycerone phosphate) from glycolysis is used by the cytosolic enzyme glycerol-3-phosphate dehydrogenase [NAD(+)] to synthesize sn-glycerol 3-phosphate. Second, the mitochondrial outer membrane enzyme glycerol-3-phosphate acyltransferase esterifies an acyl-group to the sn-1 position of sn-glycerol 3-phosphate to form 1-acyl-sn-glycerol 3-phosphate (lysophosphatidic acid or LPA). Third, the enzyme 1-acyl-sn-glycerol-3-phosphate acyltransferase converts LPA into phosphatidic acid (PA or 1,2-diacyl-sn-glycerol 3-phosphate) by esterifying an acyl-group to the sn-2 position of the glycerol backbone. PA is then transferred to the inner mitochondrial membrane to continue cardiolipin synthesis. Fourth, magnesium-dependent phosphatidate cytidylyltransferase catalyzes the conversion of PA into CDP-diacylglycerol. Fifth, CDP-diacylglycerol--glycerol-3-phosphate 3-phosphatidyltransferase synthesizes phosphatidylglycerophosphate (PGP). Sixth, phosphatidylglycerophosphatase and protein-tyrosine phosphatase dephosphorylates PGP to form phosphatidylglycerol (PG). Last, cardiolipin synthase catalyzes the synthesis of cardiolipin by transferring a phosphatidyl group from a second CDP-diacylglycerol to PG. It requires a divalent metal cation cofactor.

References
PMID 15057822, PMID 22673903, PMID 15489334, PMID 15632090